PstKB (ampinzonv/PstKB): Valine, leucine and isoleucine biosynthesis
Organism: an organism or community that the file does not name
8 reactions.
The model file names no subsystems; reactions are grouped by the subsystem or pathway that their identifiers have in BiGG, VMH, KEGG or MetaCyc, so a group may be only a fragment of its pathway.

1. 3-Isopropylmalate hydro-lyase, EC 4.2.1.33
   3-Isopropylmalate ⇌ H2O + 2-Isopropylmaleate  (d0)

2. 2-Isopropylmalate hydro-lyase, EC 4.2.1.33
   2-Isopropylmalate ⇌ H2O + 2-Isopropylmaleate  (d0)

3. 3-Isopropylmalate:NAD+ oxidoreductase, EC 1.1.1.85
   NAD + 3-Isopropylmalate ⇌ H+ + NADH + 2-isopropyl-3-oxosuccinate  (d0)

4. 2-Oxo-4-methyl-3-carboxypentanoate decarboxylation
   H+ + 2-isopropyl-3-oxosuccinate → CO2 + 4MOP  (d0)

5. pyruvate:pyruvate acetaldehydetransferase (decarboxylating)_d0, EC 2.2.1.6, 4.1.3.18
   H+ + 2 Pyruvate → CO2 + (2S)-2-hydroxy-2-methyl-3-oxobutanoate  (d0)

6. 2-aceto-2-hydroxy-butyrate synthase, EC 2.2.1.6
   H+ + Pyruvate + 2-Oxobutyrate → CO2 + 2-Aceto-2-hydroxybutanoate  (d0)

7. 2,3-Dihydroxy-3-methylvalerate dehydratase_d0, EC 4.2.1.9
   2,3-Dihydroxy-3-methylvalerate → H2O + 3MOP  (d0)

8. 3-carboxy-3-hydroxy-4-methylpentanoate 3-methyl-2-oxobutanoate-lyase (CoA-acetylating)_d0, EC 4.1.3.12, 2.3.3.13
   H2O + Acetyl-CoA + 3-Methyl-2-oxobutanoate → H+ + CoA + 2-Isopropylmalate  (d0)